L-glutamine biosynthesis I in an organism or community that the file does not name
Subsystem of Coproplasma_stercorigallinarum_corn_gapFilled_adapted (ParkinsonLab/Chicken_microbiome), a genome-scale metabolic model of an organism or community that the file does not name. It holds 3 reactions and 1 gene.

1. L-Glutamate:ammonia ligase (ADP-forming), EC 6.3.1.2
   ATP + NH3 + L-Glutamate => H+ + ADP + Phosphate + L-Glutamine  (cytosol)
   Genes: k141_416_3658_2018
   KEGG R00253; MetaNetX MNXR100024

2. glutamine synthetase, putative, EC 6.3.1.2
   ATP + NH3 + Undecaprenyl-diphospho-N-acetylmuramoyl-(N-acetylglucosamine)-L-alanyl-D-glutamyl-L-lysyl-D-alanyl-D-alanine => H+ + ADP + Phosphate + Undecaprenyl-diphospho-N-acetylmuramoyl-(N-acetylglucosamine)-L-alanyl-D-glutaminyl-L-lysyl-D-alanyl-D-alanine  (cytosol)
   Genes: k141_416_3658_2018

3. glutamine synthetase, putative, EC 6.3.1.2
   ATP + NH3 + Undecaprenyl-diphospho-N-acetylmuramoyl--N-acetylglucosamine-L-ala-D-glu-meso-2-6-diaminopimeloyl-D-ala-D-ala => H+ + ADP + Phosphate + Undecaprenyl-diphospho-N-acetylmuramoyl-(N-acetylglucosamine)-L-alanyl-D-glutaminyl-meso-2,6-diaminopimeloyl-D-alanyl-D-alanine  (cytosol)
   Genes: k141_416_3658_2018